AGORA 1.03 Campylobacter jejuni jejuni M1, a genome-scale metabolic model of Campylobacter jejuni jejuni M1: subsystems with one or two reactions

Benzoate degradation
- 2-Hydroxymuconate ⇌ 4-Oxalocrotonate in the cytosol. 4-oxalocrotonate tautomerase, encoded by 645464.7.peg.254.
- 2-Carboxy-2,5-dihydro-5-oxofuran-2-acetate + H+ → 5-Oxo-4,5-dihydrofuran-2-acetate + CO2 in the cytosol. 4-carboxymuconolactone decarboxylase (EC 4.1.1.44), encoded by 645464.7.peg.1480.

Fatty acid oxidation
- acyl carrier protein + Acetyl-CoA ⇌ Acetyl-ACP + CoA in the cytosol. Acetyl Coenzyme A Acp Transacylase (EC 2.3.1.-, 2.3.1.179, 2.3.1.180), encoded by 645464.7.peg.309 and 645464.7.peg.423.
- acyl carrier protein + Malonyl-CoA ⇌ CoA + Malonyl-[acyl-carrier protein] in the cytosol. Malonyl Coenzyme A-Acp Transacylase (EC 2.3.1.-, 2.3.1.0, 2.3.1.39), encoded by 645464.7.peg.113.

beta-Alanine metabolism
- L-aspartate(1-) + H+ → beta-alanine + CO2 in the cytosol. Aspartate 1-Decarboxylase (EC 4.1.1.11, 4.1.1.15), no gene assigned.

Aminobenzoate degradation
- Benzamide + H2O → benzoate + Ammonium in the cytosol. Acylamide aminohydrolase, encoded by 645464.7.peg.912.

Fructose and mannose metabolism
- D-Fructose 1-phosphate ⇌ Dihydroxyacetone phosphate + D-Glyceraldehyde in the cytosol. D-Fructose 1-Phosphate D-Glyceraldehyde-3-Phosphate-Lyase (EC 4.1.2.13), encoded by 645464.7.peg.567.
- D-Mannose 1-phosphate ⇌ D-Mannose 6-phosphate in the cytosol. Phosphomannomutase (EC 5.4.2.8), encoded by 645464.7.peg.1345.

Starch and sucrose metabolism
- CTP + D-Glucose 1-phosphate + H+ ⇌ CDPglucose + Diphosphate in the cytosol. Glucose-1-phosphate cytidylyltransferase (EC 2.7.7.33), encoded by 645464.7.peg.1363.

Nucleotide sugar metabolism
- dTTP + D-Glucose 1-phosphate + H+ → dTDP-glucose(2-) + Diphosphate in the cytosol. Glucose-1-Phosphate Thymidylyltransferase (EC 2.7.7.24), encoded by 645464.7.peg.1098.
- dTDP-glucose(2-) → dTDP-4-dehydro-6-deoxy-alpha-D-glucose(2-) + H2O in the cytosol. DTDPglucose 4, 6-Dehydratase (EC 4.2.1.46), encoded by 645464.7.peg.1361 or 645464.7.peg.1099 or 645464.7.peg.1370.

Galactose metabolism
- D-Glucose 1-phosphate + H+ + UTP ⇌ Diphosphate + UDPglucose in the cytosol. UTP-Glucose-1-Phosphate Uridylyltransferase, encoded by 645464.7.peg.1462.
- UDPglucose ⇌ UDP-D-galactose(2-) in the cytosol. UDPglucose 4-Epimerase (EC 5.1.3.2), encoded by 645464.7.peg.1368 or 645464.7.peg.1093.

tRNA Charging
- L-Glutamyl-tRNA(Glu) + H+ + NADPH → L-Glutamate 1-semialdehyde + NADP+ + tRNA (Glu) in the cytosol. glutamyl-tRNA reductase (EC 1.2.1.70), encoded by 645464.7.peg.510.
- ATP + L-glutamate(1-) + tRNA (Glu) → AMP + L-Glutamyl-tRNA(Glu) + Diphosphate in the cytosol. Glutamyl-tRNA synthetase (EC 6.1.1, 6.1.1.17, 6.1.1.24), encoded by 645464.7.peg.1253.

Miscellaneous
- CO2 + H2O ⇌ H+ + Bicarbonate in the cytosol. Carboxylic Acid Dissociation, encoded by 645464.7.peg.219.

Nitrogen metabolism
- Menaquinol 8 [cytosol] + Nitrate [extracellular space] → H2O [extracellular space] + Menaquinone 8 [cytosol] + Nitrite [extracellular space]. Respiratory nitrate reductase, periplasmic (Menaquinol), no gene assigned.
- 2 H+ [extracellular space] + 3 Menaquinol 8 [cytosol] + Nitrite [extracellular space] → 2 H2O [extracellular space] + 3 Menaquinone 8 [cytosol] + Ammonium [extracellular space]. Ammonia-forming cytochrome c nitrite reductase, periplasmic (Menaquinol), no gene assigned.

Others
- NADP+ + Protein dithiol ⇌ H+ + NADPH + Protein disulfide in the cytosol. NADPH protein-disulfide oxidoreductase, encoded by 645464.7.peg.573.
- H2O + Peptide-L-methionine + Oxidized thioredoxin ⇌ Peptide-L-methionine (R)-S-oxide + Reduced thioredoxin in the cytosol. Peptide-methionine thioredoxin-disulfide S-oxidoreductase, encoded by 645464.7.peg.1075.

Selenoamino acid metabolism
- ATP + H2O + Selenide → AMP + phosphate + Selenophosphate in the cytosol. Selenophosphate Synthase (EC 2.7.9.3), encoded by 645464.7.peg.1431.